One subsystem of Model Exported from COBRA Toolbox (emilpaulitz/PCM), a genome-scale metabolic model of an organism or community that the file does not name: 6 reactions and 2 genes.

- 3 H+, proton + Geranylgeranyl_diphosphate -> 9alpha-Copalyl diphosphate in the chloroplast. 9alpha-copalyl-diphosphate lyase (decyclizing) (EC 5.5.1.14), no gene assigned. Imported from aragem model, gpr from Uniprot
- 9alpha-Copalyl diphosphate -> Diphosphate, Pyrophosphate + 3 H+, proton + 9beta-Pimara-7,15-diene in the chloroplast. 9alpha-copalyl-diphosphate diphosphate-lyase (9beta-pimara-7,15-diene-forming) (EC 4.2.3.35), no gene assigned. Imported from aragem model, gpr from Uniprot
- 3 H+, proton + Geranylgeranyl_diphosphate -> ent-Copalyl diphosphate in the chloroplast. ent-copalyl-diphosphate lyase (EC 5.5.1.13), encoded by At4g02780. Imported from aragem model, gpr from Uniprot
- ent-Copalyl diphosphate -> Diphosphate, Pyrophosphate + 3 H+, proton + (+)-Sandaracopimaradiene in the chloroplast. ent-copalyl-diphosphate diphosphate-lyase [ent-sandaracopimara-8(14),15-diene-forming] (EC 4.2.3.29), no gene assigned. Imported from aragem model, gpr from Uniprot
- ent-Copalyl diphosphate -> Diphosphate, Pyrophosphate + 3 H+, proton + ent-Isokaurene in the chloroplast. ent-copalyl-diphosphate diphosphate-lyase (cyclizing, ent-isokaurene-forming) (EC 4.2.3.103), no gene assigned. Imported from aragem model, gpr from Uniprot
- ent-Copalyl diphosphate -> Diphosphate, Pyrophosphate + 3 H+, proton + ent-Kaurene in the chloroplast. ent-copalyl-diphosphate diphosphate-lyase (EC 4.2.3.19), encoded by At1g79460. Imported from aragem model, gpr from Uniprot

Subsystem: Diterpenoid biosynthesis